One subsystem of blankName (saracardoso/Metabolic_Models), a genome-scale metabolic model of Homo sapiens: 4034 reactions and 586 genes (part 7 of 20).

- glutamate [extracellular] + Na+ [extracellular] + proline [cytosol] -> glutamate [cytosol] + Na+ [cytosol] + proline [extracellular]. Glutamate Intake by System Asct-1 Transporter, encoded by SLC1A4. PMID 14502423, 11824937.
- glutamate [cytosol] + H+ [cytosol] -> glutamate [mitochondria] + H+ [mitochondria]. MAR05122, encoded by SLC25A22 or SLC25A18. PMID 14598172, 8132483. Closed in the default model.
- glutamate [cytosol] -> glutamate [endoplasmic reticulum]. MAR08888, no gene assigned. Closed in the default model.
- glutamate [cytosol] + orotate [extracellular] <-> glutamate [extracellular] + orotate [cytosol]. Orotate-Glutamate Antiport (EC 3.1.1.31), encoded by SLC22A7.
- chloride [extracellular] + glutamate [extracellular] + Na+ [extracellular] -> chloride [cytosol] + glutamate [cytosol] + Na+ [cytosol]. Glutamate Transport by B0At3, encoded by CLTRN and SLC6A18. Closed in the default model.
- orotate [cytosol] -> orotate [extracellular]. MAR04875, no gene assigned. PMID 7419607. Closed in the default model.
- H+ [extracellular] + orotate [extracellular] -> H+ [cytosol] + orotate [cytosol]. Orotate Transporter, no gene assigned. PMID 21749716. Closed in the default model.
- 2 Na+ [extracellular] + proline [extracellular] -> 2 Na+ [cytosol] + proline [cytosol]. MAR08938, encoded by SLC6A7. Closed in the default model.
- chloride [extracellular] + Na+ [extracellular] + proline [extracellular] -> chloride [cytosol] + Na+ [cytosol] + proline [cytosol]. MAR09617, encoded by SLC6A7. Closed in the default model.
- chloride [extracellular] + 2 Na+ [extracellular] + proline [extracellular] -> chloride [cytosol] + 2 Na+ [cytosol] + proline [cytosol]. Transport of L-Proline by the Apical Imino Amino Acid Transporters, encoded by CLTRN and SLC6A20. PMID 19657969, 15632147, 18195088, 18400692. Closed in the default model.
- sarcosine [cytosol] <-> sarcosine [extracellular]. MAR04982, no gene assigned. PMID 11004451, 4684694, 5096515, 7388024.
- sarcosine [cytosol] -> sarcosine [mitochondria]. MAR08731, no gene assigned. Closed in the default model.
- sarcosine [cytosol] <-> sarcosine [peroxisome]. MAR03850, no gene assigned.
- Na+ [extracellular] + threonine [extracellular] + valine [cytosol] -> Na+ [cytosol] + threonine [cytosol] + valine [extracellular]. MAR05794, encoded by SLC7A6. PMID 14770309, 14770310.
- Na+ [extracellular] + threonine [cytosol] + tyrosine [extracellular] -> Na+ [cytosol] + threonine [extracellular] + tyrosine [cytosol]. MAR05704, encoded by SLC7A6. PMID 14770309, 14770310.
- chloride [extracellular] + 2 Na+ [extracellular] + threonine [extracellular] -> chloride [cytosol] + 2 Na+ [cytosol] + threonine [cytosol]. Transport of L-Threonine by Atb0 Transporter, encoded by SLC6A14. PMID 18195088. Closed in the default model.
- Na+ [extracellular] + threonine [cytosol] + valine [extracellular] -> Na+ [cytosol] + threonine [extracellular] + valine [cytosol]. MAR05779, encoded by SLC7A6. PMID 14770309, 14770310.
- valine [cytosol] -> valine [extracellular]. MAR05089, encoded by (SLC7A8 and SLC3A2) or SLC7A2 or SLC7A5 or SLC36A1 or SLC7A1 or SLC43A1 or SLC7A7 or SLC7A3 or SLC43A2. PMID 12930836, 16288981, 911815, 10049700, 10574970, 11389679, 11557028, 11564694, 12824232, 14574404. Closed in the default model.
- Na+ [extracellular] + valine [extracellular] -> Na+ [cytosol] + valine [cytosol]. MAR05314, encoded by SLC6A15 or SLC6A19 or SLC6A14. PMID 12930836, 17322374. Closed in the default model.
- tryptophan [cytosol] + valine [extracellular] <-> tryptophan [extracellular] + valine [cytosol]. MAR05529, encoded by SLC7A5 or ABCA1. PMID 14770309, 14770310.
- Na+ [extracellular] + tryptophan [extracellular] -> Na+ [cytosol] + tryptophan [cytosol]. MAR05317, encoded by SLC6A19 or SLC6A14. Closed in the default model.
- tryptophan [cytosol] -> tryptophan [extracellular]. MAR05080, encoded by (SLC7A8 and SLC3A2) or SLC7A2 or SLC7A5 or SLC16A10 or SLC36A1 or SLC7A1 or SLC43A1 or SLC7A7 or SLC7A3 or SLC43A2. PMID 12930836, 16288981, 911815, 10049700, 10574970, 11389679, 11557028, 11564694, 12824232, 14574404. Closed in the default model.
- tryptophan [cytosol] + tyrosine [extracellular] <-> tryptophan [extracellular] + tyrosine [cytosol]. MAR05524, encoded by SLC7A5. PMID 14770309, 14770310.
- Na+ [extracellular] + tryptophan [extracellular] + tyrosine [cytosol] -> Na+ [cytosol] + tryptophan [cytosol] + tyrosine [extracellular]. MAR05668, encoded by SLC7A6 or SLC7A5. PMID 14770309, 14770310.
- Na+ [extracellular] + tryptophan [cytosol] + tyrosine [extracellular] -> Na+ [cytosol] + tryptophan [extracellular] + tyrosine [cytosol]. MAR05697, encoded by SLC7A6. PMID 14770309, 14770310.
- Na+ [extracellular] + tryptophan [extracellular] + valine [cytosol] -> Na+ [cytosol] + tryptophan [cytosol] + valine [extracellular]. MAR05673, encoded by SLC7A6 or SLC7A5. PMID 14770309, 14770310.
- Na+ [extracellular] + tryptophan [cytosol] + valine [extracellular] -> Na+ [cytosol] + tryptophan [extracellular] + valine [cytosol]. MAR05772, encoded by SLC7A6. PMID 14770309, 14770310.
- chloride [extracellular] + 2 Na+ [extracellular] + tryptophan [extracellular] -> chloride [cytosol] + 2 Na+ [cytosol] + tryptophan [cytosol]. Transport of L-Tryptophan by Atb0 Transporter, encoded by SLC6A14. PMID 18195088. Closed in the default model.
- tryptophan [cytosol] + 3-hydroxy-L-kynurenine [extracellular] <-> 3-hydroxy-L-kynurenine [cytosol] + tryptophan [extracellular]. Transport of 3-Hydroxy-L-Kynurenine, encoded by SLC7A5.
- chloride [extracellular] + Na+ [extracellular] + tryptophan [extracellular] -> chloride [cytosol] + Na+ [cytosol] + tryptophan [cytosol]. Tyrptophan Transport by B0At3, encoded by CLTRN and SLC6A18. Closed in the default model.
- tyrosine [cytosol] + valine [extracellular] <-> tyrosine [extracellular] + valine [cytosol]. MAR05546, encoded by SLC7A5. PMID 14770309, 14770310.
- Na+ [extracellular] + tyrosine [extracellular] -> Na+ [cytosol] + tyrosine [cytosol]. MAR05318, encoded by SLC6A19 or SLC6A14. Closed in the default model.
- tyrosine [cytosol] -> tyrosine [extracellular]. MAR05074, encoded by (SLC7A8 and SLC3A2) or SLC7A2 or SLC7A5 or SLC16A10 or SLC36A1 or SLC7A1 or SLC43A1 or SLC7A7 or SLC7A3 or SLC43A2. PMID 12930836, 16288981, 911815, 10049700, 10574970, 11389679, 11557028, 11564694, 12824232, 14574404. Closed in the default model.
- Na+ [extracellular] + tyrosine [extracellular] + valine [cytosol] -> Na+ [cytosol] + tyrosine [cytosol] + valine [extracellular]. MAR05703, encoded by SLC7A6. PMID 14770309, 14770310.
- Na+ [extracellular] + tyrosine [cytosol] + valine [extracellular] -> Na+ [cytosol] + tyrosine [extracellular] + valine [cytosol]. MAR05774, encoded by SLC7A6. PMID 14770309, 14770310.
- chloride [extracellular] + 2 Na+ [extracellular] + tyrosine [extracellular] -> chloride [cytosol] + 2 Na+ [cytosol] + tyrosine [cytosol]. Transport of L-Tyrosine by Atb0 Transporter, encoded by SLC6A14. PMID 18195088. Closed in the default model.
- tyrosine [cytosol] + H+ [inner mitochondria] -> H+ [mitochondria] + tyrosine [mitochondria]. MAR05099, no gene assigned. PMID 12930836, 16288981, 911815, 10049700, 10574970, 11389679, 11557028, 11564694, 12824232, 14574404. Closed in the default model.
- tyrosine [cytosol] -> tyrosine [mitochondria]. Vesicular Transport, no gene assigned. PMID 10049700, 10574970, 11389679, 11557028, 11564694, 12824232, 12930836, 14574404, 16288981, 911815.
- chloride [extracellular] + Na+ [extracellular] + tyrosine [extracellular] -> chloride [cytosol] + Na+ [cytosol] + tyrosine [cytosol]. Tyrosine Transport by B0At3, encoded by CLTRN and SLC6A18. Closed in the default model.
- valine [cytosol] + H+ [inner mitochondria] -> H+ [mitochondria] + valine [mitochondria]. MAR05118, no gene assigned. Closed in the default model.
- valine [cytosol] <-> valine [mitochondria]. Valine Reversible Mitochondrial Transport, no gene assigned. PMID 11004451.
- chloride [extracellular] + 2 Na+ [extracellular] + valine [extracellular] -> chloride [cytosol] + 2 Na+ [cytosol] + valine [cytosol]. MAR09598, encoded by SLC6A9 or SLC6A14. Closed in the default model.
- chloride [extracellular] + Na+ [extracellular] + valine [extracellular] -> chloride [cytosol] + Na+ [cytosol] + valine [cytosol]. Valine Transport by B0At3, encoded by CLTRN and SLC6A18. Closed in the default model.
- ornithine [extracellular] + threonine [cytosol] -> ornithine [cytosol] + threonine [extracellular]. MAR05952, encoded by SLC7A9 and SLC7A6 and SLC3A1. PMID 14770309, 14770310.
- threonine [cytosol] -> threonine [mitochondria]. MAR05117, no gene assigned. PMID 911815, 12930836, 16288981. Closed in the default model.
- chloride [extracellular] + methionine [extracellular] + 2 Na+ [extracellular] -> chloride [cytosol] + methionine [cytosol] + 2 Na+ [cytosol]. MAR09597, encoded by SLC6A9 or SLC6A14. Closed in the default model.
- chloride [extracellular] + methionine [extracellular] + Na+ [extracellular] -> chloride [cytosol] + methionine [cytosol] + Na+ [cytosol]. Methionine Transport by B0At3, encoded by CLTRN and SLC6A18. Closed in the default model.
- lysine [extracellular] + Na+ [extracellular] -> lysine [cytosol] + Na+ [cytosol]. MAR08917, encoded by SLC22A5 or SLC6A14. Closed in the default model.
- chloride [extracellular] + lysine [extracellular] + 2 Na+ [extracellular] -> chloride [cytosol] + lysine [cytosol] + 2 Na+ [cytosol]. MAR09596, encoded by SLC6A9 or SLC6A14. Closed in the default model.
- H+ [cytosol] + ornithine [mitochondria] -> H+ [mitochondria] + ornithine [cytosol]. MAR05105, encoded by SLC25A15 or SLC25A2. PMID 14598172, 8132483.
- citrulline [cytosol] + ornithine [mitochondria] -> citrulline [mitochondria] + ornithine [cytosol]. Mitochondrial Carrier (Mc) Tcdb:2.A.29.19.1, encoded by SLC25A2. PMID 14770309, 14770310. Closed in the default model.
- arginine [cytosol] + H+ [extracellular] + phenylalanine [extracellular] -> arginine [extracellular] + H+ [cytosol] + phenylalanine [cytosol]. Transport of Phenylalanine by Y+Lat1 Or Y+Lat2 with Symport of H, encoded by (SLC7A6 and SLC3A2) or (SLC7A7 and SLC3A2). PMID 11546643, 18195088.
- phenylalanine [cytosol] + H+ [inner mitochondria] -> H+ [mitochondria] + phenylalanine [mitochondria]. MAR05115, no gene assigned.
- phenylalanine [mitochondria] + H+ [inner mitochondria] -> H+ [mitochondria] + phenylalanine [cytosol]. MAR05116, no gene assigned. Closed in the default model.
- phenylalanine [cytosol] + kynurenine [extracellular] -> kynurenine [cytosol] + phenylalanine [extracellular]. Transport of L-Kynurenine, encoded by SLC7A8. Closed in the default model.
- chloride [extracellular] + Na+ [extracellular] + phenylalanine [extracellular] -> chloride [cytosol] + Na+ [cytosol] + phenylalanine [cytosol]. Phenylalanine Transport by B0At3, encoded by CLTRN and SLC6A18. Closed in the default model.
- histidine [cytosol] + H+ [inner mitochondria] -> H+ [mitochondria] + histidine [mitochondria]. MAR06325, encoded by SLC25A2. Closed in the default model.
- histidine [mitochondria] + H+ [inner mitochondria] -> H+ [mitochondria] + histidine [cytosol]. MAR06326, encoded by SLC25A2. PMID 14598172, 8132483. Closed in the default model.
- chloride [extracellular] + histidine [extracellular] + 2 Na+ [extracellular] -> chloride [cytosol] + histidine [cytosol] + 2 Na+ [cytosol]. MAR09593, encoded by SLC6A9 or SLC6A14. Closed in the default model.
- glutamine [extracellular] + H+ [cytosol] + Na+ [extracellular] -> glutamine [cytosol] + H+ [extracellular] + Na+ [cytosol]. MAR06380, encoded by SLC38A5 or SLC38A1 or SLC38A2 or SLC38A4 or SLC6A14. PMID 12845534. Closed in the default model.
- D-serine [cytosol] + glutamine [extracellular] -> D-serine [extracellular] + glutamine [cytosol]. MAR08733, encoded by SLC7A10 and SLC3A2. Closed in the default model.
- D-serine [extracellular] -> D-serine [cytosol]. MAR09191, encoded by SLC7A10 and SLC3A2. Closed in the default model.
- D-serine [cytosol] + glycine [extracellular] -> D-serine [extracellular] + glycine [cytosol]. MAR08734, encoded by SLC7A10 and SLC3A2. Closed in the default model.
- chloride [extracellular] + glutamine [extracellular] + 2 Na+ [extracellular] -> chloride [cytosol] + glutamine [cytosol] + 2 Na+ [cytosol]. Transport of L-Glutamine by Atb0 Transporter, encoded by SLC6A14. PMID 18195088. Closed in the default model.
- chloride [extracellular] + glutamine [extracellular] + Na+ [extracellular] -> chloride [cytosol] + glutamine [cytosol] + Na+ [cytosol]. Glutamine Transport by B0At3, encoded by CLTRN and SLC6A18. Closed in the default model.
- glycine [extracellular] + H+ [cytosol] + Na+ [extracellular] -> glycine [cytosol] + H+ [extracellular] + Na+ [cytosol]. MAR09606, encoded by SLC38A5.
- chloride [extracellular] + glycine [extracellular] + Na+ [extracellular] -> chloride [cytosol] + glycine [cytosol] + Na+ [cytosol]. MAR09616, encoded by SLC6A5 or SLC6A9. Closed in the default model.
- putrescine [extracellular] -> putrescine [cytosol]. Diffusion of Putriscine into the Endothelial Cells, no gene assigned. PMID 9505881, 11564949. Closed in the default model.
- putrescine [cytosol] <-> putrescine [mitochondria]. MAR04959, no gene assigned. PMID 1526979.
- alanine [extracellular] + Na+ [extracellular] + trans-4-hydroxy-L-proline [cytosol] -> alanine [cytosol] + Na+ [cytosol] + trans-4-hydroxy-L-proline [extracellular]. Transport of Hydroxy-Proline, encoded by SLC1A4. PMID 14502423, 17475673.
- chloride [extracellular] + 2 Na+ [extracellular] + trans-4-hydroxy-L-proline [extracellular] -> chloride [cytosol] + 2 Na+ [cytosol] + trans-4-hydroxy-L-proline [cytosol]. Transport of L-Oh-Proline by the Apical Imino Amino Acid Transporters in Kidney And Intestine, encoded by CLTRN and SLC6A20. PMID 19657969, 15632147, 18195088, 18400692, 19184091.
- trans-4-hydroxy-L-proline [extracellular] <-> trans-4-hydroxy-L-proline [mitochondria]. Transport of Trans-4-Hydroxy-L-Proline, no gene assigned.
- alanine [extracellular] + chloride [extracellular] + Na+ [extracellular] -> alanine [cytosol] + chloride [cytosol] + Na+ [cytosol]. Alanine Transport by B0At3, encoded by CLTRN and SLC6A18. Closed in the default model.
- beta-alanine [extracellular] + chloride [extracellular] + 2 Na+ [extracellular] -> beta-alanine [cytosol] + chloride [cytosol] + 2 Na+ [cytosol]. MAR09601, encoded by SLC6A6 or SLC6A9 or SLC6A14. Closed in the default model.
- ATP [cytosol] + 3 beta-alanine [cytosol] + H2O [cytosol] -> ADP [cytosol] + 3 beta-alanine [extracellular] + H+ [cytosol] + Pi [cytosol]. MAR07736, encoded by SLC32A1.
- beta-alanine [extracellular] -> beta-alanine [cytosol]. MAR04952, no gene assigned. PMID 10721894, 11787643, 12269802, 12504794, 16955229, 17401668, 18599538, 3132542, 487087, 551321, 6418146, 7731061, 8010975, 8382624, 8654117, 8899554, 911815, 917262. Closed in the default model.
- beta-alanine [cytosol] <-> beta-alanine [mitochondria]. MAR04953, no gene assigned. PMID 10721894, 11787643, 12269802, 12504794, 16955229, 17401668, 18599538, 3132542, 487087, 551321, 6418146, 7731061, 8010975, 8382624, 8654117, 8899554, 911815, 917262.
- ATP [cytosol] + beta-alanine [cytosol] + H2O [cytosol] -> ADP [cytosol] + beta-alanine [extracellular] + H+ [cytosol] + Pi [cytosol]. B-Alanine Secretion via Secretory Vesicle (ATP Driven) (EC 2.3.1.65), encoded by SLC32A1. PMID 12750892, 15383652. Closed in the default model.
- beta-alanine [extracellular] + 2 chloride [extracellular] + 3 Na+ [extracellular] -> beta-alanine [cytosol] + 2 chloride [cytosol] + 3 Na+ [cytosol]. MAR09602, encoded by SLC6A12. Closed in the default model.
- beta-alanine [extracellular] + H+ [extracellular] -> beta-alanine [cytosol] + H+ [cytosol]. Transport of Beta Alanine by Pat1 in Renal And Intestinal Cells, encoded by SLC36A1. PMID 17123464, 18400692, 11390972, 15345686, 18195088.
- betaine [extracellular] + 2 chloride [extracellular] + 3 Na+ [extracellular] -> betaine [cytosol] + 2 chloride [cytosol] + 3 Na+ [cytosol]. MAR09603, encoded by SLC6A12. Closed in the default model.
- 4-aminobutyrate [extracellular] + chloride [extracellular] + 2 Na+ [extracellular] -> 4-aminobutyrate [cytosol] + chloride [cytosol] + 2 Na+ [cytosol]. MAR09613, encoded by SLC6A13 or SLC6A11 or SLC6A1. Closed in the default model.
- chloride [extracellular] + choline [extracellular] + Na+ [extracellular] -> chloride [cytosol] + choline [cytosol] + Na+ [cytosol]. MAR09620, encoded by SLC5A7. Closed in the default model.
- choline [cytosol] <-> choline [extracellular]. MAR04954, encoded by SLC44A1 or SLC22A2 or SLC44A2 or SLC44A5 or SLC44A3 or SLC22A1 or SLC22A5 or SLC44A4. PMID 16636297, 18632827, 8707261.
- choline [extracellular] + Na+ [extracellular] -> choline [cytosol] + Na+ [cytosol]. MAR07734, encoded by SLC5A7. Closed in the default model.
- choline [cytosol] <-> choline [mitochondria]. MAR08657, no gene assigned.
- choline [cytosol] -> choline [nucleus]. MAR08361, no gene assigned. Closed in the default model.
- choline [cytosol] -> choline [Golgi apparatus]. MAR08524, no gene assigned. Closed in the default model.
- choline [cytosol] -> choline [endoplasmic reticulum]. MAR08526, no gene assigned. Closed in the default model.
- 2 chloride [extracellular] + H2O [cytosol] -> 2 chloride [cytosol] + H2O [extracellular]. Chloride Transport via Hydroxide Antiport (2:1) (EC 2.7.3.2), encoded by SLC26A6. PMID 12759755. Closed in the default model.
- chloride [extracellular] + Na+ [extracellular] + taurine [extracellular] -> chloride [cytosol] + Na+ [cytosol] + taurine [cytosol]. Neurotransmitter:Sodium Symporter (Nss) Tcdb:2.A.22.3.3 (EC 2.3.1.86), encoded by SLC6A6. PMID 12719981.
- taurine [cytosol] <-> taurine [peroxisome]. MAR04986, encoded by SLC6A6.
- Na+ [cytosol] + taurine [cytosol] <-> Na+ [peroxisome] + taurine [peroxisome]. MAR05452, encoded by SLC6A6.
- taurine [cytosol] -> taurine [extracellular]. Secretion of Taurine, no gene assigned. PMID 14992263.
- 2 Na+ [extracellular] + taurine [extracellular] -> 2 Na+ [cytosol] + taurine [cytosol]. MAR05451, encoded by SLC6A6.
- H+ [extracellular] + taurine [extracellular] -> H+ [cytosol] + taurine [cytosol]. Transport of Taurine by Pat1, encoded by SLC36A1. PMID 19074966, 18195088, 18400692, 15345686, 17123464, 11416204.
- chloride [extracellular] + 2 Na+ [extracellular] + guanidinoacetate [extracellular] -> chloride [cytosol] + guanidinoacetate [cytosol] + 2 Na+ [cytosol]. Transport of Guanidinoacetic Acid, no gene assigned. Closed in the default model.
- guanidinoacetate [extracellular] <-> guanidinoacetate [cytosol]. Transport of Guanidinoacetic Acid, no gene assigned.
- chloride [extracellular] + 2 Na+ [extracellular] + 3-ureidopropionate [extracellular] -> 3-ureidopropionate [cytosol] + chloride [cytosol] + 2 Na+ [cytosol]. Transport of 3-Ureidopropionate, no gene assigned. Closed in the default model.
- chloride [extracellular] + L-carnitine [extracellular] + 2 Na+ [extracellular] -> chloride [cytosol] + L-carnitine [cytosol] + 2 Na+ [cytosol]. Carnitine Transport by Atb0, encoded by SLC6A14. Closed in the default model.
- L-carnitine [cytosol] <-> L-carnitine [extracellular]. MAR08676, encoded by SLC22A4 or SLC22A5.
- L-carnitine [extracellular] + Na+ [extracellular] -> L-carnitine [cytosol] + Na+ [cytosol]. MAR08677, encoded by SLC22A16 or SLC22A15 or SLC22A5. Closed in the default model.
- butyryl-CoA [mitochondria] + L-carnitine [cytosol] <-> butyryl-CoA [cytosol] + L-carnitine [mitochondria]. MAR00158, encoded by ELOVL5 or AGPAT4 or PNPLA3 or TAFAZZIN or LPCAT3 or LPGAT1 or MBOAT7 or ESCO1 or MBOAT2 or EGFR or OXSM or AGPAT3 or SLC33A1 or ELOVL6 or ESCO2 or LPCAT4 or HYAL3 or ELOVL2. PMID 14598172, 6361812, 8132483.
- butyryl-CoA [cytosol] -> butyryl-CoA [mitochondria]. MAR00157, no gene assigned. Closed in the default model.
- L-carnitine [mitochondria] + palmitolate [cytosol] <-> L-carnitine [cytosol] + palmitolate [mitochondria]. Transport of Hexadecenoate (N-C16:1) via Carnitine Antiport, Mitochondrial (EC 2.7.1.91), no gene assigned. PMID 22041191.
- L-carnitine [cytosol] -> L-carnitine [mitochondria]. MAR02590, encoded by SLC25A20 or SLC22A5. PMID 10460205, 1296165, 16288981, 17466261, 2199597, 6219439, 6361812, 8353366.
- L-carnitine [cytosol] <-> L-carnitine [peroxisome]. MAR03026, encoded by SLC22A5. PMID 10460205, 1296165, 16288981, 17466261, 2199597, 6219439, 6361812, 8353366.
- L-carnitine [cytosol] + L-palmitoylcarnitine [peroxisome] <-> L-carnitine [peroxisome] + L-palmitoylcarnitine [cytosol]. Facilitated Diffusion, no gene assigned. PMID 14598172, 1735445, 18406340, 1988962, 2351134, 2355017, 6361812, 7892212, 8132483.
- butyryl-CoA + L-carnitine <-> CoA + O-butanoylcarnitine in the peroxisome. Esterification of Butyrylcoa to Butyrylcarnitine for Transport, encoded by CROT. PMID 11356164, 15492013.
- O-butanoylcarnitine [peroxisome] <-> O-butanoylcarnitine [cytosol]. Transport of Bytyrylcarnitine from Peroxisomes, encoded by SLC25A20. PMID 11257506.
- O-butanoylcarnitine [cytosol] <-> O-butanoylcarnitine [mitochondria]. Transport of Bytyrylcarnitine into Mitochondrial Matrix, encoded by SLC25A20. PMID 11257506.
- O-butanoylcarnitine [extracellular] <-> O-butanoylcarnitine [cytosol]. Transport of Butyryl Carnitine, no gene assigned.
- hexanoyl-CoA + L-carnitine <-> CoA + Hexanoyl Carnitine in the peroxisome. Esterification of Of Hexanoylcoa for Transport into Cytosol, encoded by CROT. PMID 15492013.
- Hexanoyl Carnitine [peroxisome] <-> Hexanoyl Carnitine [cytosol]. Transport of Hexanoylcarnitine into Cytosol, encoded by SLC25A20. PMID 11257506.
- Hexanoyl Carnitine [extracellular] <-> Hexanoyl Carnitine [cytosol]. Transport of Hexanoyl Carnitine, no gene assigned.
- L-palmitoylcarnitine [cytosol] + Na+ [cytosol] -> Na+ [extracellular] + L-palmitoylcarnitine [extracellular]. Transport of L-Palmitoylcarnitine, encoded by SLC22A5.
- L-palmitoylcarnitine [extracellular] -> L-palmitoylcarnitine [cytosol]. Transport of L-Palmitoylcarnitine, no gene assigned. Closed in the default model.
- L-carnitine [cytosol] <-> L-carnitine [endoplasmic reticulum]. MAR02777, encoded by SLC22A5. PMID 10460205, 1296165, 16288981, 17466261, 2199597, 6219439, 6361812, 8353366.
- arachidonate [cytosol] + L-carnitine [endoplasmic reticulum] -> arachidonate [endoplasmic reticulum] + L-carnitine [cytosol]. Utilized Transport, no gene assigned. PMID 17466261. Closed in the default model.
- H+ [extracellular] + L-carnitine [cytosol] -> H+ [cytosol] + L-carnitine [extracellular]. L-Carnitine Outward Transport (H+ Antiport), encoded by SLC22A4. PMID 12883891. Closed in the default model.
- L-carnitine [extracellular] + palmitolate [cytosol] -> L-carnitine [cytosol] + palmitolate [extracellular]. Transport of Hexadecenoate (N-C16:1) via Carnitine Antiport (EC 2.7.8.27), no gene assigned. PMID 22041191. Closed in the default model.
- L-carnitine [cytosol] + linoleic-carnitine [peroxisome] -> L-carnitine [peroxisome] + linoleic-carnitine [cytosol]. Facilitated Diffusion, no gene assigned. PMID 14598172, 1735445, 18406340, 1988962, 2351134, 2355017, 6361812, 7892212, 8132483.
- linoleic-carnitine [cytosol] + Na+ [cytosol] -> Na+ [extracellular] + linoleic-carnitine [extracellular]. Transport of Linoleyl Carnitine, Sodium Symport (EC 3.1.1.4), no gene assigned. Closed in the default model.
- linoleic-carnitine [extracellular] -> linoleic-carnitine [cytosol]. Transport of Linoleyl Carnitine, no gene assigned. Closed in the default model.
- linoleic-carnitine [cytosol] -> linoleic-carnitine [extracellular]. Transport of Linoleyl Carnitine, Diffusion, no gene assigned. Closed in the default model.
- L-carnitine [cytosol] + arachidonyl-carnitine [peroxisome] -> arachidonyl-carnitine [cytosol] + L-carnitine [peroxisome]. Facilitated Diffusion, no gene assigned. PMID 14598172, 1735445, 18406340, 1988962, 2351134, 2355017, 6361812, 7892212, 8132483.
- L-carnitine [endoplasmic reticulum] + linoleate [cytosol] <-> L-carnitine [cytosol] + linoleate [endoplasmic reticulum]. Utilized Transport, no gene assigned. PMID 17466261.
- gamma-linolenate [endoplasmic reticulum] + L-carnitine [cytosol] -> gamma-linolenate [cytosol] + L-carnitine [endoplasmic reticulum]. Utilized Transport, no gene assigned. PMID 17466261. Closed in the default model.
- ATP [cytosol] + gamma-linolenate [cytosol] + H2O [cytosol] -> ADP [cytosol] + gamma-linolenate [extracellular] + H+ [cytosol] + Pi [cytosol]. MAR00403, encoded by ABCA1. PMID 16858612.
- 0.0001 (10Z)-heptadecenoic acid + 0.0023 (11Z,14Z)-eicosadienoic acid + 0.0003 (11Z,14Z,17Z)-eicosatrienoic acid + 0.0002 (13Z)-eicosenoic acid + 0.003 (13Z)-octadecenoic acid + 0.0001 (13Z,16Z)-docosadienoic acid + 0.0001 (4Z,7Z,10Z,13Z,16Z)-DPA + 0.0001 (6Z,9Z)-octadecadienoic acid + 0.0001 (6Z,9Z,12Z,15Z,18Z)-TPA + 0.0001 (6Z,9Z,12Z,15Z,18Z,21Z)-THA + 0.0001 (7Z)-octadecenoic acid + 0.0004 (7Z)-tetradecenoic acid + 0.0023 (9E)-tetradecenoic acid + 0.0001 (9Z,12Z,15Z,18Z)-TTA + 0.0001 (9Z,12Z,15Z,18Z,21Z)-TPA + 0.0001 10,13,16,19-docosatetraenoic acid + 0.0001 10,13,16-docosatriynoic acid + 0.0001 12,15,18,21-tetracosatetraenoic acid + 0.0001 13,16,19-docosatrienoic acid + 0.0045 7-palmitoleic acid + 0.0002 8,11-eicosadienoic acid + 0.001 9-eicosenoic acid + 0.0037 9-heptadecylenic acid + 0.0008 adrenic acid + 0.0051 arachidonate + 0.0002 behenic acid + 0.0001 cerotic acid + 0.0001 cis-cetoleic acid + 0.0002 cis-erucic acid + 0.0046 cis-gondoic acid + 0.0204 cis-vaccenic acid + 0.0012 DHA + 0.0021 dihomo-gamma-linolenate + 0.0009 DPA + 0.0009 eicosanoate + 0.0001 elaidate + 0.0009 EPA + 0.0005 gamma-linolenate + 0.0001 henicosanoic acid + 0.0061 lauric acid + 0.0001 lignocerate + 0.1573 linoleate + 0.0073 linolenate + 0.0001 margaric acid + 0.0001 mead acid + 0.035 myristic acid + 0.0001 nervonic acid + 0.0001 nonadecylic acid + 0.383 oleate + 0.0004 omega-3-arachidonic acid + 0.2478 palmitate + 0.0395 palmitolate + 0.0039 pentadecylic acid + 0.0001 physeteric acid + 0.0613 stearate + 0.0001 stearidonic acid + 0.0001 tricosanoic acid + 0.0001 tridecylic acid + 0.0001 ximenic acid -> NEFA blood pool out in the extracellular. MAR00016, no gene assigned. Closed in the default model.
- gamma-linolenate [extracellular] -> gamma-linolenate [cytosol]. MAR00400, encoded by SLC27A6 or FABP3 or SLC27A1 or CD36 or SLC27A3 or FABP2 or FABP1 or FABP7 or FABP5 or SLC27A4 or FABP6 or FABP4 or FABP12 or FABP9. PMID 12883891, 12856180, 11023036, 1554704, 18021224, 4553030, 793184, 8725559, 8781017, 12739169.
- L-carnitine [endoplasmic reticulum] + palmitate [cytosol] -> L-carnitine [cytosol] + palmitate [endoplasmic reticulum]. Utilized Transport, no gene assigned. PMID 17466261. Closed in the default model.
- L-carnitine [cytosol] + linolenate [endoplasmic reticulum] -> L-carnitine [endoplasmic reticulum] + linolenate [cytosol]. Utilized Transport, no gene assigned. PMID 17466261. Closed in the default model.
- L-carnitine [endoplasmic reticulum] + oleate [cytosol] -> L-carnitine [cytosol] + oleate [endoplasmic reticulum]. Utilized Transport, no gene assigned. PMID 17466261. Closed in the default model.
- L-carnitine [endoplasmic reticulum] + palmitolate [cytosol] <-> L-carnitine [cytosol] + palmitolate [endoplasmic reticulum]. Utilized Transport, no gene assigned. PMID 17466261.
- dihomo-gamma-linolenate [endoplasmic reticulum] + L-carnitine [cytosol] -> dihomo-gamma-linolenate [cytosol] + L-carnitine [endoplasmic reticulum]. Utilized Transport, no gene assigned. PMID 17466261. Closed in the default model.
- ATP [cytosol] + dihomo-gamma-linolenate [cytosol] + H2O [cytosol] -> ADP [cytosol] + dihomo-gamma-linolenate [extracellular] + H+ [cytosol] + Pi [cytosol]. MAR00407, encoded by ABCA1. PMID 16858612.
- dihomo-gamma-linolenate [extracellular] -> dihomo-gamma-linolenate [cytosol]. MAR00404, encoded by SLC27A6 or FABP3 or SLC27A1 or CD36 or SLC27A3 or FABP2 or FABP1 or FABP7 or FABP5 or SLC27A4 or FABP6 or FABP4 or FABP12 or FABP9. PMID 12856180, 12883891, 11023036, 1554704, 18021224, 4553030, 793184, 8725559, 8781017, 12739169.
- L-carnitine [endoplasmic reticulum] + stearidonic acid [cytosol] -> L-carnitine [cytosol] + stearidonic acid [endoplasmic reticulum]. Utilized Transport, no gene assigned. PMID 17466261. Closed in the default model.
- 2 oleate [cytosol] <-> 2 oleate [endoplasmic reticulum]. Transport of Octadecenoyl Coeznyme A into the Enterocytes, encoded by FABP1. PMID 9555061, 18511927, 9054409, 9082452, 19019918.
- ATP [cytosol] + H2O [cytosol] + linolenate [cytosol] -> ADP [cytosol] + H+ [cytosol] + linolenate [extracellular] + Pi [cytosol]. MAR00351, encoded by ABCA1. PMID 16858612.
- linolenate [extracellular] -> linolenate [cytosol]. MAR00348, encoded by SLC27A6 or FABP3 or SLC27A1 or CD36 or SLC27A3 or FABP2 or FABP1 or FABP7 or FABP5 or SLC27A4 or FABP6 or FABP4 or FABP12 or FABP9. PMID 12883891, 12856180, 11023036, 1554704, 18021224, 4553030, 793184, 8725559, 8781017, 12739169.
- palmitate [endoplasmic reticulum] -> palmitate [cytosol]. Palmitate Er Export, no gene assigned.
- ATP [cytosol] + H2O [cytosol] + palmitate [cytosol] -> ADP [cytosol] + H+ [cytosol] + palmitate [extracellular] + Pi [cytosol]. MAR00224, encoded by ABCA1. PMID 16858612.
- palmitate [extracellular] -> palmitate [cytosol]. MAR00216, encoded by SLC27A6 or FABP3 or SLC27A1 or CD36 or SLC27A3 or FABP2 or FABP1 or FABP7 or FABP5 or SLC27A4 or FABP6 or FABP4 or FABP12 or FABP9. PMID 12883891, 12856180, 11023036, 1554704, 18021224, 4553030, 793184, 8725559, 8781017, 12739169. Closed in the default model.
- ATP [cytosol] + H2O [cytosol] + palmitate [cytosol] -> ADP [cytosol] + H+ [cytosol] + palmitate [peroxisome] + Pi [cytosol]. ATP-Binding Cassette (ABC) Tcdb:3.A.1.203.3, encoded by ABCD1. PMID 18619829. Closed in the default model.
- palmitate [peroxisome] -> palmitate [cytosol]. MAR09678, no gene assigned. Closed in the default model.
- Na+ [extracellular] + palmitate [extracellular] -> Na+ [cytosol] + palmitate [cytosol]. MAR08939 (EC 6.2.1.-), encoded by SLC27A6 or SLC27A1 or SLC27A3 or SLC27A4. Closed in the default model.
- ATP [cytosol] + CoA [cytosol] + palmitate [extracellular] -> AMP [cytosol] + palmitoyl-CoA [cytosol] + PPi [cytosol]. Transport of Hexadecanoate, encoded by SLC27A4. PMID 10518211, 20086080, 12856180, 26635907.
- ATP [cytosol] + H2O [cytosol] + palmitoyl-CoA [cytosol] -> ADP [cytosol] + H+ [cytosol] + palmitoyl-CoA [peroxisome] + Pi [cytosol]. MAR03011, encoded by IDH3G or PDZD4 or ABCD1 or SLC6A8 or PNCK or DUSP9 or SSR4 or SRPK3 or BCAP31 or PLXNB3 or L1CAM. PMID 18619829. Closed in the default model.
- palmitoyl-CoA [cytosol] -> palmitoyl-CoA [peroxisome]. Fatty Acid Intracellular Transport, no gene assigned. Closed in the default model.
- 2 palmitoyl-CoA [cytosol] <-> 2 palmitoyl-CoA [endoplasmic reticulum]. Transport of Palmitoyl Coenzyme A, encoded by FABP1. PMID 9555061, 18511927, 9054409, 9082452, 19019918.
- palmitolate [extracellular] -> palmitolate [cytosol]. MAR00225, encoded by SLC27A6 or FABP3 or SLC27A1 or CD36 or SLC27A3 or FABP2 or FABP1 or FABP7 or FABP5 or SLC27A4 or FABP6 or FABP4 or FABP12 or FABP9. PMID 12856180, 12883891, 11023036, 1554704, 18021224, 4553030, 793184, 8725559, 8781017, 12739169. Closed in the default model.
- ATP [cytosol] + H2O [cytosol] + palmitolate [cytosol] -> ADP [cytosol] + H+ [cytosol] + palmitolate [extracellular] + Pi [cytosol]. MAR00231, encoded by ABCA1. PMID 16858612.
- L-cysteate [cytosol] -> L-cysteate [mitochondria]. Transport of L-Cysteate, Diffusion, no gene assigned. Closed in the default model.
- leukotriene F4 [cytosol] -> leukotriene F4 [extracellular]. MAR06256, encoded by SLC22A10. PMID 12883891, 12856180, 11023036, 1554704, 18021224, 4553030, 793184, 8725559, 8781017, 12739169. Closed in the default model.
- glutathionyl-leukotriene C4 [cytosol] + HCO3- [cytosol] + leukotriene F4 [extracellular] -> glutathionyl-leukotriene C4 [extracellular] + HCO3- [extracellular] + leukotriene F4 [cytosol]. MAR06157, encoded by SLCO1B1. PMID 14579113, 11076396. Closed in the default model.
- HCO3- [cytosol] + leukotriene F4 [extracellular] + S-glutathionyl-2-4-dinitrobenzene [cytosol] -> HCO3- [extracellular] + leukotriene F4 [cytosol] + S-glutathionyl-2-4-dinitrobenzene [extracellular]. MAR06158, encoded by SLCO1B1. PMID 14579113, 11076396. Closed in the default model.
- HCO3- [cytosol] + leukotriene F4 [extracellular] + S-glutathionyl-ethacrynic acid [cytosol] -> HCO3- [extracellular] + leukotriene F4 [cytosol] + S-glutathionyl-ethacrynic acid [extracellular]. MAR06159, encoded by SLCO1B1. PMID 14579113, 11076396. Closed in the default model.
- prostaglandin B2 [cytosol] -> prostaglandin B2 [extracellular]. MAR06262, encoded by SLC22A10. PMID 12883891, 12856180, 11023036, 1554704, 18021224, 4553030, 793184, 8725559, 8781017, 12739169. Closed in the default model.
- glutathionyl-leukotriene C4 [cytosol] + HCO3- [cytosol] + prostaglandin B2 [extracellular] -> glutathionyl-leukotriene C4 [extracellular] + HCO3- [extracellular] + prostaglandin B2 [cytosol]. MAR06172, encoded by SLCO1B1. PMID 14579113, 11076396. Closed in the default model.
- HCO3- [cytosol] + prostaglandin B2 [extracellular] + S-glutathionyl-ethacrynic acid [cytosol] -> HCO3- [extracellular] + prostaglandin B2 [cytosol] + S-glutathionyl-ethacrynic acid [extracellular]. MAR06174, encoded by SLCO1B1. PMID 14579113, 11076396. Closed in the default model.
- GSH [cytosol] + HCO3- [cytosol] + prostaglandin B2 [extracellular] -> GSH [extracellular] + HCO3- [extracellular] + prostaglandin B2 [cytosol]. MAR06227, encoded by SLCO2A1. PMID 11076394, 11076396, 14579113. Closed in the default model.
- ATP [cytosol] + glutathionyl-leukotriene C4 [cytosol] + H2O [cytosol] -> ADP [cytosol] + glutathionyl-leukotriene C4 [extracellular] + H+ [cytosol] + Pi [cytosol]. MAR05443, encoded by ABCC5.
- glutathionyl-leukotriene C4 [cytosol] + HCO3- [cytosol] + reverse triiodthyronine [extracellular] -> glutathionyl-leukotriene C4 [extracellular] + HCO3- [extracellular] + reverse triiodthyronine [cytosol]. MAR06117, encoded by SLCO1A2 and SLCO1B3. PMID 14579113, 11076396. Closed in the default model.
- reverse triiodthyronine [cytosol] <-> reverse triiodthyronine [extracellular]. MAR06257, encoded by SLCO4A1 or SLCO1B1 or SLCO1C1. PMID 12883891, 12856180, 11023036, 1554704, 18021224, 4553030, 793184, 8725559, 8781017, 12739169.
- HCO3- [cytosol] + reverse triiodthyronine [extracellular] + S-glutathionyl-2-4-dinitrobenzene [cytosol] -> HCO3- [extracellular] + reverse triiodthyronine [cytosol] + S-glutathionyl-2-4-dinitrobenzene [extracellular]. MAR06118, encoded by SLCO1A2 and SLCO1B3. PMID 14579113, 11076396. Closed in the default model.
- HCO3- [cytosol] + reverse triiodthyronine [extracellular] + S-glutathionyl-ethacrynic acid [cytosol] -> HCO3- [extracellular] + reverse triiodthyronine [cytosol] + S-glutathionyl-ethacrynic acid [extracellular]. MAR06119, encoded by SLCO1A2 and SLCO1B3. PMID 14579113, 11076396. Closed in the default model.
- arachidonate [extracellular] + glutathionyl-leukotriene C4 [cytosol] + HCO3- [cytosol] -> arachidonate [cytosol] + glutathionyl-leukotriene C4 [extracellular] + HCO3- [extracellular]. MAR06123, encoded by SLCO1B1. PMID 14579113, 11076396. Closed in the default model.
- arachidonate [cytosol] + ATP [cytosol] + H2O [cytosol] -> ADP [cytosol] + arachidonate [extracellular] + H+ [cytosol] + Pi [cytosol]. MAR00411, encoded by ABCA1. PMID 16858612.
- arachidonate [extracellular] -> arachidonate [cytosol]. MAR00408, encoded by SLC27A6 or FABP3 or SLC27A1 or CD36 or SLC27A3 or FABP2 or FABP1 or FABP7 or FABP5 or SLC27A4 or FABP6 or FABP4 or FABP12 or FABP9. PMID 12883891, 12856180, 11023036, 1554704, 18021224, 4553030, 793184, 8725559, 8781017, 12739169. Closed in the default model.
- arachidonate [cytosol] <-> arachidonate [nucleus]. MAR00984, no gene assigned.
- arachidonate [cytosol] -> arachidonate [endoplasmic reticulum]. Intracellular Transport, no gene assigned. Closed in the default model.
- arachidonate [cytosol] + ATP [cytosol] + H2O [cytosol] -> ADP [cytosol] + arachidonate [peroxisome] + H+ [cytosol] + Pi [cytosol]. ATP-Binding Cassette (ABC) Tcdb:3.A.1.203.3, encoded by ABCD1. PMID 18619829.
- arachidonate [extracellular] + HCO3- [cytosol] + S-glutathionyl-2-4-dinitrobenzene [cytosol] -> arachidonate [cytosol] + HCO3- [extracellular] + S-glutathionyl-2-4-dinitrobenzene [extracellular]. MAR06124, encoded by SLCO1B1. PMID 14579113, 11076396. Closed in the default model.
- arachidonate [extracellular] + HCO3- [cytosol] + S-glutathionyl-ethacrynic acid [cytosol] -> arachidonate [cytosol] + HCO3- [extracellular] + S-glutathionyl-ethacrynic acid [extracellular]. MAR06125, encoded by SLCO1B1. PMID 14579113, 11076396. Closed in the default model.
- arachidonate [extracellular] + GSH [cytosol] + HCO3- [cytosol] -> arachidonate [cytosol] + GSH [extracellular] + HCO3- [extracellular]. MAR06218, encoded by SLCO2A1. PMID 11076394, 11076396, 14579113. Closed in the default model.
- arachidonate [extracellular] + Na+ [extracellular] -> arachidonate [cytosol] + Na+ [cytosol]. MAR08943 (EC 6.2.1.-), encoded by SLC27A6 or SLC27A1 or SLC27A3 or SLC27A4. Closed in the default model.
- arachidonate [extracellular] + ATP [cytosol] + CoA [cytosol] -> AMP [cytosol] + arachidonyl-CoA [cytosol] + PPi [cytosol]. Arachidonate (N-C18:1) Transport by FATP, encoded by SLC27A1 or SLC27A4.
- arachidonyl-CoA [cytosol] + ATP [cytosol] + H2O [cytosol] -> ADP [cytosol] + arachidonyl-CoA [peroxisome] + H+ [cytosol] + Pi [cytosol]. MAR03014, encoded by IDH3G or PDZD4 or ABCD1 or SLC6A8 or PNCK or DUSP9 or SSR4 or SRPK3 or BCAP31 or PLXNB3 or L1CAM. PMID 18619829. Closed in the default model.

Subsystem: Transport reactions